# De Novo Triacylglycerol Biosynthesis TG(8:0/i-15:0/i-19:0) (SMP0103014, PW104054)

Organism: Mus musculus
Category: Metabolic

## Description
A triglyceride (TG, triacylglycerol, TAG, or triacylglyceride) is an ester derived from glycerol and three fatty acids. Triglycerides are the main constituents of body fat in humans and other animals, as well as vegetable fat. They are also present in the blood to enable the bidirectional transference of adipose fat and blood glucose from the liver, and are a major component of human skin oils (Wikipedia). De novo biosynthesis of triglycerides is also known as the phosphatidic acid pathway, and it is mainly associated with the liver and adipose tissue. All membrane-localized enzymes are coloured dark green in the image. First, dihydroxyacetone phosphate (or glycerone phosphate) from glycolysis is used by the cytosolic enzyme glycerol-3-phosphate dehydrogenase [NAD(+)] to synthesize sn-glycerol 3-phosphate. Second, the mitochondrial outer membrane enzyme glycerol-3-phosphate acyltransferase esterifies an acyl-group to the sn-1 position of sn-glycerol 3-phosphate to form 1-acyl-sn-glycerol 3-phosphate (lysophosphatidic acid or LPA). The next three steps are localized to the endoplasmic reticulum membrane. The enzyme 1-acyl-sn-glycerol-3-phosphate acyltransferase converts LPA into phosphatidic acid (1,2-diacyl-sn-glycerol 3-phosphate) by esterifying an acyl-group to the sn-2 position of the glycerol backbone. Next, magnesium-dependent phosphatidate phosphatase catalyzes the conversion of phosphatidic acid into diacylglycerol. Last, the enzyme diacylglycerol O-acyltransferase synthesizes triacylglycerol from diacylglycerol and a fatty acyl-CoA.

## Reactions and transport
1. NADH + Dihydroxyacetone phosphate + Hydrogen Ion => NAD + Glycerol 3-phosphate; catalyst: Glycerol-3-phosphate dehydrogenase [NAD(+)], cytoplasmic (Gpd1)
2. Octanoyl-CoA + Glycerol 3-phosphate => Coenzyme A + LPA(8:0/0:0); catalyst: Glycerol-3-phosphate acyltransferase 1, mitochondrial (Gpam)
3. Transport: LPA(8:0/0:0) [Mitochondrial Outer Membrane] => LPA(8:0/0:0) [Endoplasmic Reticulum Membrane]
4. LPA(8:0/0:0) + Isopentadecanoyl-CoA => Coenzyme A + PA(8:0/i-15:0); catalyst: 1-acyl-sn-glycerol-3-phosphate acyltransferase beta (Agpat2)
5. Water + PA(8:0/i-15:0) => DG(8:0/i-15:0/0:0) + Phosphate; catalyst: Phosphatidate phosphatase LPIN1 (Lpin1)
6. DG(8:0/i-15:0/0:0) + Isononadecanoyl-CoA => Coenzyme A + TG(8:0/i-15:0/i-19:0); catalyst: Diacylglycerol O-acyltransferase 1 (Dgat1)

## Linked pathways
Glycolysis via Dihydroxyacetone phosphate

## Proteins
Diacylglycerol O-acyltransferase 1 (Dgat1, Q9Z2A7); Glycerol-3-phosphate acyltransferase 1, mitochondrial (Gpam, Q61586); Phosphatidate phosphatase LPIN1 (Lpin1, Q91ZP3); 1-acyl-sn-glycerol-3-phosphate acyltransferase beta (Agpat2, Q8K3K7); Glycerol-3-phosphate dehydrogenase [NAD(+)], cytoplasmic (Gpd1, P13707)

## Metabolites
Coenzyme A; DG(8:0/i-15:0/0:0); Dihydroxyacetone phosphate; Glycerol 3-phosphate; Hydrogen Ion; Isononadecanoyl-CoA; Isopentadecanoyl-CoA; LPA(8:0/0:0); NAD; NADH; Octanoyl-CoA; PA(8:0/i-15:0); Phosphate; TG(8:0/i-15:0/i-19:0); Water